Cardiolipin Biosynthesis CL(13:0/14:0/a-17:0/i-18:0) (SMP0303708)

Organism: Mus musculus
Category: Metabolite Pathway / Metabolic

Summary
Cardiolipin (CL) is an important component of the inner mitochondrial membrane where it constitutes about 20% of the total lipid composition. It is essential for the optimal function of numerous enzymes that are involved in mitochondrial energy metabolism (Wikipedia). Cardiolipin biosynthesis occurs mainly in the mitochondria, but there also exists an alternative synthesis route for CDP-diacylglycerol that takes place in the endoplasmic reticulum. This second route may supplement this pathway. All membrane-localized enzymes are coloured dark green in the image. First, dihydroxyacetone phosphate (or glycerone phosphate) from glycolysis is used by the cytosolic enzyme glycerol-3-phosphate dehydrogenase [NAD(+)] to synthesize sn-glycerol 3-phosphate. Second, the mitochondrial outer membrane enzyme glycerol-3-phosphate acyltransferase esterifies an acyl-group to the sn-1 position of sn-glycerol 3-phosphate to form 1-acyl-sn-glycerol 3-phosphate (lysophosphatidic acid or LPA). Third, the enzyme 1-acyl-sn-glycerol-3-phosphate acyltransferase converts LPA into phosphatidic acid (PA or 1,2-diacyl-sn-glycerol 3-phosphate) by esterifying an acyl-group to the sn-2 position of the glycerol backbone. PA is then transferred to the inner mitochondrial membrane to continue cardiolipin synthesis. Fourth, magnesium-dependent phosphatidate cytidylyltransferase catalyzes the conversion of PA into CDP-diacylglycerol. Fifth, CDP-diacylglycerol--glycerol-3-phosphate 3-phosphatidyltransferase synthesizes phosphatidylglycerophosphate (PGP). Sixth, phosphatidylglycerophosphatase and protein-tyrosine phosphatase dephosphorylates PGP to form phosphatidylglycerol (PG). Last, cardiolipin synthase catalyzes the synthesis of cardiolipin by transferring a phosphatidyl group from a second CDP-diacylglycerol to PG. It requires a divalent metal cation cofactor.

Reactions among these elements
1. Dihydroxyacetone phosphate + NADH => Glycerol 3-phosphate + NAD; enzyme: Glycerol-3-phosphate dehydrogenase [NAD(+)], cytoplasmic (Gpd1)

Proteins
Glycerol-3-phosphate dehydrogenase [NAD(+)], cytoplasmic (Gpd1, P13707); Glycerol-3-phosphate dehydrogenase [NAD(+)], cytoplasmic (Gpd1, Q5DTS5); 1-Acyl-sn-glycerol-3-phosphate acyltransferase epsilon (Agpat5, Q9D1E8); 1-acyl-sn-glycerol-3-phosphate acyltransferase epsilon (Agpat5, Q8CGN6); Phosphatidate cytidylyltransferase 2 (Cds2, Q99L43); Phosphatidate cytidylyltransferase 2 (Cds2, Q6NSU1); CDP-diacylglycerol--glycerol-3-phosphate 3-phosphatidyltransferase, mitochondrial (Pgs1, Q8BHF7); CDP-diacylglycerol--glycerol-3-phosphate 3-phosphatidyltransferase, mitochondrial (Pgs1, Q8R4R7); Phosphatidylglycerophosphatase and protein-tyrosine phosphatase 1 (Ptpmt1, Q66GT5); Phosphatidylglycerophosphatase and protein-tyrosine phosphatase 1 (Ptpmt1, Q9D622); Glycerol-3-phosphate acyltransferase; Cardiolipin synthase

Genes in the diagram
Gpam, Crls1

Metabolites
CDP-DG(a-17:0/i-18:0); Coenzyme A; Cytidine monophosphate; Cytidine triphosphate; Dihydroxyacetone phosphate; Glycerol 3-phosphate; Hydrogen Ion; NAD; NADH; PG(16:0/16:0); Phosphate; Pyrophosphate; Tetradecanoyl-CoA ; Tridecanoyl-CoA; Water

References
PMID 3027100, PMID 3755721, PMID 3015943, PMID 1721057, PMID 16682971, PMID 16141072